699034.5.PATRIC.KEGGprot.bhi (csbl/cdifficile_diet_interactions): Pentose phosphate pathway
Organism: an organism or community that the file does not name
16 reactions and 33 genes.
The model file names no subsystems; reactions are grouped by the subsystem or pathway that their identifiers have in BiGG, VMH, KEGG or MetaCyc, so a group may be only a fragment of its pathway.
Identifiers like metz:METMT2_0695 are KEGG genes, often of other species, which seem to stand in for this genome's matching genes.

1. D-Arabino-Hex-3-Ulose-6-Phosphate Isomerase, EC 5.3.1.27
   D-arabino-6-Phospho-hex-3-ulose <=> 6-O-phosphonato-beta-D-fructofuranose  (cytosol)
   Genes: metz:METMT2_0695 or mfv:Mfer_1158 or ast:Asulf_00165

2. D-Fructose 6-phosphate:D-glyceraldehyde-3-phosphate glycolaldehyde transferase, EC 2.2.1.1
   D-Xylulose5-phosphate + D-Erythrose4-phosphate <=> Glyceraldehyde3-phosphate + 6-O-phosphonato-beta-D-fructofuranose  (cytosol)
   Genes: rfa:A3L23_04943 or cdf:CD630_34590 or cdf:CD630_23220 or cdf:CD630_23210 or cdf:CD630_34600 or apv:Apar_0129

3. 2-Dehydro-3-Deoxy-D-Gluconate-6-Phosphate D-Glyceraldehyde-3-Phosphate-Lyase, EC 4.1.2.-, 4.1.2.14
   2-Keto-3-deoxy-6-phosphogluconate <=> Glyceraldehyde3-phosphate + Pyruvate  (cytosol)
   Genes: cdc:CD196_3441 or str:Sterm_0677

4. Transketolase, EC 2.2.1.1
   D-Xylulose5-phosphate + alpha-D-Ribose 5-phosphate <=> Sedoheptulose7-phosphate + Glyceraldehyde3-phosphate  (cytosol)
   Genes: rfa:A3L23_04943 or cdf:CD630_34590 or cdf:CD630_23220 or cdf:CD630_23210 or cdf:CD630_34600 or apv:Apar_0129

5. Transaldolase, EC 2.2.1.2
   Glyceraldehyde3-phosphate + Sedoheptulose7-phosphate <=> D-fructose-6-phosphate + D-Erythrose4-phosphate  (cytosol)
   Genes: pbq:C3V37_00130 or jeh:EJN90_09355 or cdc:CD196_2172

6. 2-Deoxy-D-Ribose-5-Phosphate Acetaldehyde-Lyase (D-Glyceraldehyde-3-Phosphate-Forming), EC 4.1.2.4
   deoxyribose-5-phosphate <=> Acetaldehyde + Glyceraldehyde3-phosphate  (cytosol)
   Genes: cdf:CD630_15020

7. Ribokinase, EC 2.7.1.15
   D-Ribose + ATP <=> ribose-5-phosphate + ADP + H+  (cytosol)
   Genes: cdc:CD196_0315 or mbj:KQ51_01759 or pvl:AOB99_08105

8. 5-phosphoribose isomerase, EC 5.3.1.6
   ribose-5-phosphate <=> D-Ribulose5-phosphate  (cytosol)
   Genes: hor:Hore_17930 or cdf:CD630_34800 or cdf:CD630_23200

9. Erythrose-4-Phosphate Epimerase, EC 5.1.3.1
   D-Ribulose5-phosphate <=> D-Xylulose5-phosphate  (cytosol)
   Genes: cdf:CD630_23190 or ciu:G4D55_19145 or cdf:CD630_25750

10. Phosphogluconate Dehydrogenase (Decarboxylating), EC 1.1.1.351, 1.1.1.44
   6-Phospho-D-gluconate + NADP <=> NADPH + CO2 + D-Ribulose5-phosphate  (cytosol)
   Genes: mkr:MKOR_00050

11. 5-phosphoribose pyrophosphorylase, EC 2.7.6.1
   ATP + ribose-5-phosphate <=> AMP + H+ + PRPP  (cytosol)
   Genes: cdf:CD630_35140

12. Phosphoglucomutase, EC 5.4.2.2, 5.4.2.7
   Ribose 1-phosphate <=> alpha-D-Ribose 5-phosphate  (cytosol)
   Genes: salx:SALLE_v1c03860 or cdc:CD196_1083 or cdc:CD196_2621 or cdc:CD196_1499

13. 2-Deoxy-D-ribose 1-phosphate 1,5-phosphomutase, EC 5.4.2.7
   deoxyribose-1-phosphate <=> deoxyribose-5-phosphate  (cytosol)
   Genes: cdc:CD196_1083

14. Deoxyribokinase, EC 2.7.1.15
   deoxyribose-5-phosphate + ADP + H+ <=> Thyminose + ATP  (cytosol)
   Genes: cdc:CD196_0315 or mbj:KQ51_01759 or pvl:AOB99_08105

15. ATP:(R)-glycerate 2-phosphotransferase, EC 2.7.1.-, 2.7.1.165, 2.7.1.31
   ATP + Glycerate <=> 2-Phospho-D-glycerate + ADP + H+  (cytosol)
   Genes: caer:CSV91_07250 or cdc:CD196_2876

16. ATP:2-dehydro-3-deoxy-D-gluconate 6-phosphotransferase, EC 2.7.1.45
   ATP + 2-keto-3-deoxygluconate <=> 2-Dehydro-3-deoxy-D-galactonate 6-phosphate + ADP + H+  (cytosol)
   Genes: cdc:CD196_3453